Nucleotides and nucleic acids in Corynebacterium variabile NRRL B 4201
Subsystem of EMBL GEMs Corynebacterium variabile NRRL B 4201, a genome-scale metabolic model of Corynebacterium variabile NRRL B 4201. It holds 6 reactions and 1 gene.
The model file names no subsystems; reactions are grouped by the subsystem or pathway that their identifiers have in BiGG, VMH, KEGG or MetaCyc, so a group may be only a fragment of its pathway.

1. 3  nucleotidase  3  AMP (3NUCLE1), EC 3.1.3.6
   H2O + 3'-AMP => Adenosine + Phosphate  (cytosol)
   Genes: WP_030202903.1

2. 3  nucleotidase  3  UMP (3NUCLE2), EC 3.1.3.6
   H2O + 3'-UMP => Phosphate + Uridine  (cytosol)
   Genes: WP_030202903.1

3. 3  nucleotidase  3  cMP (3NUCLE3), EC 3.1.3.6
   H2O + 3'-cmp => Cytidine + Phosphate  (cytosol)
   Genes: WP_030202903.1

4. 3  nucleotidase  guanosine 3  phosphate (3NUCLE4), EC 3.1.3.6
   H2O + 3'-GMP => Guanosine + Phosphate  (cytosol)
   Genes: WP_030202903.1

5. NAD kinase  dTTP (NADK5), EC 2.7.1.23
   DTTP + NAD+ => DTDP + H+ + NADP+  (cytosol)

6. Uricase (URIC), EC 1.7.3.3
   2 H2O + O2 + Urate => Allantoin + CO2 + Hydrogen peroxide  (cytosol)